m9-EX_glc_e:3.72-EX_fru_e:0.66Context_Model (extrevaro/e-merlin): Alternate Carbon and Nitrogen source, Amines and Polyamines Metabolism
Organism: Pseudomonas putida KT2440
17 reactions and 26 genes.
The model file names no subsystems; reactions are grouped by the subsystem or pathway that their identifiers have in BiGG, VMH, KEGG or MetaCyc, so a group may be only a fragment of its pathway.

1. Creatinase (CREAT)
   Creatine cytosol + H2O => Sarcosine C3H7NO2 + Urea CH4N2O  (cytosol)
   Genes: PP_3667

2. Creatinine iminohydrolase (CRTNIH)
   Creatinine + H+ + H2O => N Methylhydantoin + Ammonium  (cytosol)
   Genes: PP_3189

3. Glycine betaine CoA C acetyltransferase (GLYBACT1r)
   Coenzyme A + 3 dehydrocarnitine coenzyme A <=> Acetyl-CoA + Glycine betaine coenzyme A  (cytosol)
   Genes: PP_0303 or PP_2051 or PP_4636

4. Glycine betaine CoA thioesterase (GLYBCOAT)
   Glycine betaine coenzyme A + H2O => Coenzyme A + Glycine betaine + H+  (cytosol)
   Genes: PP_0301

5. Putrescine Transaminase  pyruvate (PTRCTA2)
   Putrescine + Pyruvate => 4-Aminobutanal + L-Alanine  (cytosol)
   Genes: PP_2180 or PP_5182

6. Betaine-aldehyde dehydrogenase (BETALDHy), EC 1.2.1.8
   Betaine aldehyde + H2O + Nicotinamide adenine dinucleotide phosphate => Glycine betaine + 2 H+ + Nicotinamide adenine dinucleotide phosphate - reduced  (cytosol)
   Genes: PP_5063

7. Gamma glutamyl delta amino valeric acid hydrolase (GG15DAPAH)
   Gamma glutamyl gamma delta Aminovalerate acid + H2O => 5-Aminopentanoate + L-Glutamate  (cytosol)
   Genes: PP_1842 or PP_2179 or PP_3598 or PP_5298

8. Gamma glutamyl cadaverine synthase (GG15DAPS)
   1,5-Diaminopentane + ATP C10H12N5O13P3 + L-Glutamate => ADP C10H12N5O10P2 + Gamma glutamyl cadaverine synthase + H+ + Phosphate  (cytosol)
   Genes: PP_2178 or PP_3148 or PP_4399 or PP_4547 or PP_5183 or PP_5184 or PP_5299

9. Gamma glutamyl cadaverine oxidase (GG15DAPO)
   Gamma glutamyl cadaverine synthase + H2O + O2 => Gamma glutamyl delta Aminopentanal + Hydrogen peroxide + Ammonium  (cytosol)
   Genes: PP_2448 or PP_3146 or PP_4020 or PP_4548 or PP_5273

10. Gamma glutamyl delta aminovalerate dehydrogenase (GG15DAPDxr)
   Gamma glutamyl delta Aminopentanal + H2O + Nicotinamide adenine dinucleotide <=> Gamma glutamyl gamma delta Aminovalerate acid + 2 H+ + Nicotinamide adenine dinucleotide - reduced  (cytosol)
   Genes: PP_5278

11. Gamma glutamyl diaminopropane synthase (GGDAPS)
   1 3 Diaminopropane C3H12N2 + ATP C10H12N5O13P3 + L-Glutamate => ADP C10H12N5O10P2 + Gamma glutamyl diaminopropane + H+ + Phosphate  (cytosol)
   Genes: PP_2178 or PP_3148 or PP_4399 or PP_4547 or PP_5183 or PP_5184 or PP_5299

12. Gamma glutamyl diaminopropane oxidase (GGDAPO)
   Gamma glutamyl diaminopropane + H2O + O2 => Gamma glutamyl beta Aminopropion aldehyde + Hydrogen peroxide + Ammonium  (cytosol)
   Genes: PP_4548

13. Gamma glutamyl beta aminopropionate dehydrogenase (GGDAPDxr)
   Gamma glutamyl beta Aminopropion aldehyde + H2O + Nicotinamide adenine dinucleotide <=> Gamma glutamyl gamma beta Aminopropionate + 2 H+ + Nicotinamide adenine dinucleotide - reduced  (cytosol)
   Genes: PP_5278

14. Gamma glutamyl beta aminopropionic acid hydrolase (GGDAPAH)
   Gamma glutamyl gamma beta Aminopropionate + H2O => Beta-Alanine + L-Glutamate  (cytosol)
   Genes: PP_1842 or PP_2179 or PP_3598 or PP_5298

15. Gamma glutamyl spermidine synthase (GGSPMDS)
   ATP C10H12N5O13P3 + L-Glutamate + Spermidine => ADP C10H12N5O10P2 + Gamma glutamyl spermidine + H+ + Phosphate  (cytosol)
   Genes: PP_3148

16. Gamma glutamyl spermidine oxidase (GGSPMDO)
   Gamma glutamyl spermidine + H2O + O2 => 1 3 Diaminopropane C3H12N2 + Gamma-glutamyl-gamma-butyraldehyde + Hydrogen peroxide  (cytosol)
   Genes: PP_2448 or PP_3146 or PP_4020 or PP_4548 or PP_5273

17. Gamma glutamyl gamma aminobutyric acid dehydrogenase (GGGABADxr)
   Gamma-glutamyl-gamma-butyraldehyde + H2O + Nicotinamide adenine dinucleotide <=> Gamma-glutamyl-gamma aminobutyric acid + 2 H+ + Nicotinamide adenine dinucleotide - reduced  (cytosol)
   Genes: PP_5278

Genes: PP_3667, PP_3189, PP_1842, PP_2179, PP_3598, PP_5298, PP_5278, PP_2448, PP_3146, PP_4020, PP_4548, PP_5273, PP_2178, PP_3148, PP_4399, PP_4547, PP_5183, PP_5184, PP_5299, PP_0303, PP_2051, PP_4636, PP_0301, PP_2180, PP_5182, PP_5063